1367477.3 (emmamglass/ProbioticsAndWomensHealth): Fructose and mannose metabolism
Organism: Bacillus infantis NRRL B-14911
17 reactions and 25 genes.
The model file names no subsystems; reactions are grouped by the subsystem or pathway that their identifiers have in BiGG, VMH, KEGG or MetaCyc, so a group may be only a fragment of its pathway.
The model names genes by KEGG entries, such as hor:Hore_17930. These are probably homologs, not this organism's own genes.

1. D-Allose-6-Phosphate Aldose-Ketose-Isomerase (rxn08113_c), EC 5.3.1.-
   D-Allose 6-phosphate ⇌ Allulose 6-phosphate  (cytosol)
   Genes: hor:Hore_17930 or bif:N288_23780 or bif:N288_22975

2. Protein-N(pai)-phosphohistidine:sugar N(pai)-phosphotransferase (rxn06224_c), EC 2.7.1.69
   D-Mannitol + Protein N-pros-phosphohistidine ⇌ Protein histidine + 1-O-phosphonato-D-mannitol  (cytosol)
   Genes: dat:HRM2_08670 or bif:N288_06525

3. Protein-N(pai)-phosphohistidine:sugar N(pai)-phosphotransferase (rxn15351_c), EC 2.7.1.69
   beta-D-Mannose + Protein N-pros-phosphohistidine ⇌ D-mannose-6-phosphate + Protein histidine  (cytosol)
   Genes: lpq:AF91_15385 or lalw:BTM29_03550

4. D-mannose-6-phosphate aldose-ketose-isomerase (rxn32684_c), EC 5.3.1.8
   D-mannose-6-phosphate ⇌ 6-O-phosphonato-beta-D-fructofuranose  (cytosol)
   Genes: bif:N288_22790

5. ATP:D-fructose 6-phosphotransferase (rxn32658_c), EC 2.7.1.1, 2.7.1.4
   ATP + D-Fructose ⇌ ADP + H+ + 6-O-phosphonato-beta-D-fructofuranose  (cytosol)
   Genes: bif:N288_22765 or cthm:CFE_0367

6. D-Mannitol-1-Phosphate:Nad+ 5-Oxidoreductase (rxn15354_c), EC 1.1.1.140
   NAD + D-mannitol-1-phosphate ⇌ NADH + H+ + 6-O-phosphonato-beta-D-fructofuranose  (cytosol)
   Genes: bif:N288_06535

7. Protein-N(pai)-phosphohistidine:sugar N(pai)-phosphotransferase (rxn06983_c), EC 2.7.1.69
   Sorbitol + Protein N-pros-phosphohistidine ⇌ D-mannitol-1-phosphate + Protein histidine  (cytosol)
   Genes: bif:N288_22735 or bif:N288_22740 or bif:N288_22730

8. D-sorbitol-6-phosphate:NAD 2-oxidoreductase (rxn15656_c), EC 1.1.1.140
   NAD + D-mannitol-1-phosphate ⇌ NADH + H+ + D-fructose-6-phosphate  (cytosol)
   Genes: bif:N288_22755

9. Protein-N(pai)-phosphohistidine:sugar N(pai)-phosphotransferase (rxn06348_c), EC 2.7.1.69
   D-Fructose + Protein N-pros-phosphohistidine ⇌ D-fructose-1-phosphate + Protein histidine  (cytosol)
   Genes: bif:N288_15685 or bif:N288_22780

10. Fructose-1-Phosphate Kinase (rxn30019_c), EC 2.7.1.56
   ATP + D-fructose-1-phosphate ⇌ ADP + H+ + D-fructose-1,6-bisphosphate  (cytosol)
   Genes: bif:N288_15690

11. D-Fructose 1-phosphate D-glyceraldehyde-3-phosphate-lyase (rxn38459_c), EC 4.1.2.13
   D-fructose-1-phosphate ⇌ Glycerone-phosphate + D-Glyceraldehyde  (cytosol)
   Genes: bif:N288_23890

12. alpha-D-Glucose aldose-ketose-isomerase (rxn32387_c), EC 5.3.1.5
   ALPHA-D-GLUCOSE ⇌ D-Fructose  (cytosol)
   Genes: bif:N288_04900

13. beta-D-Fructan fructohydrolase (rxn15088_c), EC 3.2.1.80
   Levan + H2O ⇌ D-Fructose  (cytosol)
   Genes: pri:PRIO_1686 or marf:CJ739_2575

14. D-Glucitol:NAD+ 2-oxidoreductase (rxn00634_c), EC 1.1.1.124, 1.1.1.138, 1.1.1.14
   NAD + Sorbitol ⇌ NADH + H+ + D-Fructose  (cytosol)
   Genes: cow:Calow_1757

15. Mannose-1-Phosphate Guanylyltransferase (rxn33633_c), EC 2.7.7.13
   D-Mannose1-phosphate + GTP → PPi + GDP-mannose  (cytosol)
   Genes: ttu:TERTU_1400

16. GDP-6-deoxy-D-mannose:NADP+ 4-oxidoreductase (rxn02440_c), EC 1.1.1.187, 1.1.1.281
   GDP-D-rhamnose + NADP ⇌ GDP-4-dehydro-D-rhamnose + NADPH + H+  (cytosol)
   Genes: bif:N288_11340

17. GDP-6-deoxy-D-mannose:NAD+ 4-oxidoreductase (rxn02438_c), EC 1.1.1.187, 1.1.1.281
   GDP-D-rhamnose + NAD ⇌ NADH + H+ + GDP-4-dehydro-D-rhamnose  (cytosol)
   Genes: bif:N288_11340